One subsystem of Results_151006_Aerobic_0.25_iMM904_NADcorrected_1127_FTHFLm_g (tlawrence3/Tasmanian-Devil), a genome-scale metabolic model of Saccharomyces cerevisiae S288C: 8 reactions and 6 genes.
The model file names no subsystems; reactions are grouped by the subsystem or pathway that their identifiers have in BiGG, VMH, KEGG or MetaCyc, so a group may be only a fragment of its pathway.

1. L aminoadipate semialdehyde dehydrogenase  NADH, EC 1.2.1.31
   L 2 Aminoadipate + ATP + H + Nicotinamide adenine dinucleotide reduced → L 2 Aminoadipate 6 semialdehyde + AMP + NAD+ + Diphosphate  (cytosol)
   Genes: LYS2 [YBR115C] and LYS5 [YGL154C]

2. Saccharopine dehydrogenase  NADP  L glutamate forming, EC 1.5.1.10, 1.5.1.9
   L 2 Aminoadipate 6 semialdehyde + L_Glutamate + H + Nicotinamide adenine dinucleotide phosphate reduced ⇌ H2O + NADP+ + L_Saccharopine  (cytosol)
   Genes: LYS9 [YNR050C]

3. Saccharopine dehydrogenase  NAD  L lysine forming, EC 1.5.1.7
   H2O + NAD+ + L_Saccharopine ⇌ 2_Oxoglutarate + H + L_Lysine + Nicotinamide adenine dinucleotide reduced  (cytosol)
   Genes: LYS1 [YIR034C]

4. 2 methylcitrate dehydratase  mitochondrial
   2 Hydroxybutane 1 2 4 tricarboxylate ⇌ But 1 ene 1 2 4 tricarboxylate + H2O  (mitochondrion)

5. Homoacontinate hydratase  mitochondrial, EC 4.2.1.114, 4.2.1.36
   But 1 ene 1 2 4 tricarboxylate + H2O ⇌ Homoisocitrate  (mitochondrion)
   Genes: LYS4 [YDR234W]

6. Homoisocitrate dehydrogenase, EC 1.1.1.155, 1.1.1.286, 1.1.1.87
   Homoisocitrate + NAD+ ⇌ H + Nicotinamide adenine dinucleotide reduced + Oxaloglutarate  (mitochondrion)
   Genes: LYS12 [YIL094C]

7. Non enzymatic reaction, EC 1.1.1.286, 1.1.1.87
   H + Oxaloglutarate ⇌ 2_Oxoadipate + CO2  (mitochondrion)

8. 2 Oxobutanoate dehydrogenase
   2_Oxobutanoate + Coenzyme_A + NAD+ → CO2 + Nicotinamide adenine dinucleotide reduced + Propanoyl_CoA  (mitochondrion)

Subsystem: Threonine and Lysine Metabolism